Exchange and demand reactions in an organism or community that the file does not name
Subsystem of SRR9220659.asm1 (Gibbons-Lab/2021_microbiome_course_data), a genome-scale metabolic model of an organism or community that the file does not name. It holds 445 reactions.

Boundary reactions, cytosol, leaves the system: 2-Octaprenyl-6-hydroxyphenol; P-Cresol; Aminoacetaldehyde; Heme O C49H56FeN4O5; Lipoate (protein bound); Siroheme; 4-Hydroxy-benzyl alcohol.

Boundary reactions, extracellular space, both ways: (R)-Propane-1,2-diol; (S)-Propane-1,2-diol; 1,4-alpha-D-glucan; 1,5-Diaminopentane; 2',3'-Cyclic AMP; 2',3'-Cyclic CMP; 2',3'-Cyclic GMP; 2',3'-Cyclic UMP; 2,3-diaminopropionate; 2,5-diketo-D-gluconate; Meso-2,6-Diaminoheptanedioate; 2-Aminoethylphosphonate; 2-Dehydro-3-deoxy-D-gluconate; 2 Hydroxymethyl phenol; N 2 methyl 3 5 dinitrophenyl 4 methyl 3 5 dinitroaniline; D-Glycerate 2-phosphate; 3,4-Dihydroxyphenylacetaldehyde; N N bis 3 5 dinitrotolyl amine; 3 AMP; 3 CMP; Guanosine 3 phosphate; 3 Hydroxy 4 acetylthiobutanoic acid; 3-hydroxycinnamic acid; 3 Hydroxyphenylacetic acid C8H8O3; 3-(3-hydroxy-phenyl)propionate; 3-Methylbutanoic acid; 3-Oxoadipate; 3-Phospho-D-glycerate; 3 UMP; 4-Aminobutanoate; 4-aminobenzoyl-glutamate; 4-Amino-5-hydroxymethyl-2-methylpyrimidine; 4 Hydroxyphenylacetic acid C8H8O3; 4-Hydroxyphenylacetaldehyde; 4-Hydroxyphenylacetate; 4-Hydroxy-L-threonine; 5-Dehydro-D-gluconate; 5'-deoxyribose; 5-Methylthio-5-deoxy-D-ribulose 1-phosphate; 5-Methylthio-D-ribose; 6 Aminopenicillanic acid; 6 acetylthiohexanoic acid; L-alanine-D-glutamate-meso-2,6-diaminoheptanedioate-D-alanine; L-alanine-D-glutamate-meso-2,6-diaminoheptanedioate; L-alanine-D-glutamate; L-alanine-L-glutamate; Acetate; Acetoacetate; Acetaldehyde; N-Acetyl-D-galactosamine 1-phosphate; N-Acetyl-D-galactosamine; N-Acetyl-D-glucosamine 1-phosphate; N-Acetyl-D-glucosamine; N-Acetyl-D-mannosamine; N-Acetylmuramate; N-Acetylneuraminate; Cis-Aconitate; O-Acetyl-L-serine; R Acetoin; Adenine; Adenosine; Agmatine; Aminoimidazole-riboside; 2-Oxoglutarate; Beta-Alanine; Ala L asp L; Ala L glu L; Ala-L-Thr-L; D-Alanine; L-Alanine; Ala-Gln; Ala-His; Ala-Leu; D-Alanyl-D-alanine; L-alanylglycine; L alaninylhistidine; L alaninylleucine; L alaninylthreonine; L alaninyltryptophan; D-Allose; Allantoin; AMP; N-Acetyl-D-glucosamine(anhydrous)N-Acetylmuramic acid; D Arabinose; L-Arabinose; Arbutin; L-Arginine; L-Ascorbate; L-Asparagine; Arsenite; Arsenate; L-Aspartate; Butyrate (n-C4:0); Butanesulfonate; Butanesulfonate; Benzoate; Calcium; L-Carnosine; Cellobiose; Cys Gly; Choline; N,N'-diacetylchitobiose; Citrate; Chloride; Carboxymycobactin T (R=8 carbon, final carbon is carboxyl group); CMP; CO2; Carbon monoxide; Co2+; Coprogen; Coprogen unloaded (no Fe(III)); Creatine cytosol; L-Carnitine; Cytosine; Crotonobetaine; Copper; Cu+; Hydrogen cyanide; Cyanate; D-Cysteine; L-Cysteine; Cytidine; Diacetylchitobiose; Deoxyadenosine; DAMP; Decanoate (n-C10:0); DCMP; Deoxycytidine; Dodecanoate (n-C12:0); DGMP; Deoxyguanosine; Dihydroxyacetone; DIMP C10H12N4O7P; Deoxyinosine; Dimethyl sulfide; Dimethyl sulfoxide; Dopamine; Deoxyribose; DTMP; DUMP; Deoxyuridine; 1-deoxy-D-xylulose; D-Xylonate; Enterochelin; Ethanolamine; Ethanesulfonate; Ethanesulfonate; Ethanol; D-Fructose 6-phosphate; Flavin adenine dinucleotide oxidized.

Boundary reactions, extracellular space, both ways: Formaldehyde; Fe2+; Iron (Fe3+); Fe(III)dicitrate; 2-3-dihydroxybenzoylserine trimer-Fe-III; Ferric 2,3-dihydroxybenzoylserine; Fe(III)hydroxamate; Fe(III)hydoxamate, unloaded; Ferrypyoverdine P putida KT2440 specific; Fe-enterobactin; Generic ferrioxamine-Fe-III; Ferroxamine minus Fe(3); FMN C17H19N4O9P; Folate; Formate; Formamide; D-Fructose; D-Fructuronate; L-Fucose; Fumarate; D-Glucose 1-phosphate; Sn-Glycero-3-phosphocholine; Sn-Glycero-3-phosphoethanolamine; Glycerophosphoglycerol; Sn-Glycero-3-phospho-1-inositol; Glycerophosphoserine; D-Glucose 6-phosphate; Alpha-D-Galactose 1-phosphate; Beta D-Galactose; D-Galactose; D Galactosamine C6H13NO5; D-Galactarate; D-Galactonate; L-Galactonate; D Galactarate; Galactitol; D-Galacturonate; D-Glucosamine 6-phosphate; D-Glucosamine; GDP; D-Glucose; Alpha D-glucose; D-Gluconate; D-Glucarate; D-Glucuronate 1-phosphate; D-Glucuronate; L-Glutamine; L-Glutamate; Beta-1,3/1,4-glucan (Barley, n=4, Glc beta1->3,4 Glc); Beta-1,3/1,4-glucan (Barley, n=6, Glc beta1->3,4 Glc); Gly asn L; Gly asp L; Gly-Cys; Glycine; Gly-Gln; Gly glu L; Gly-Leu; Gly-Met; Gly-Phe; Gly pro L C7H12N2O3; Gly-Tyr; D-Glyceraldehyde; Glycine betaine; Glycerol 2-phosphate; Glycerol 3-phosphate; (R)-Glycerate; Glycerol; Glycolate; L glycinylglutamine; L glycinylglutamate; Glycylglycine; Glycine-glycine-glutamine tripeptide; L Glycinylmethionine; Glycylphenylalanine; L glycinylserine; GMP; Guanosine; Oxidized glutathione; Reduced glutathione; GTP; Guanine; Hydrogen; Hydrogen peroxide; H2O; Hydrogen sulfide; H+; Bicarbonate; Hexadecanoate (n-C16:0); Hexadecenoate (n-C16:1); Hexanesulfonate; L-Histidine; L histidinylglycine; L histidinylhistidine; L-Homoserine; Heptanoate; Hydroquinone; Hexanoate (n-C6:0); Hypoxanthine; Isobutanol; Isocitrate; Indole 3 acetaldehyde; L-Idonate; L-Isoleucine; IMP; Indole 3 acetate; Indole; Myo-Inositol; Inosine; Isethionic acid; Iron bound extracellular staphyloferrin A; Iron bound extracellular staphyloferrin B; Isethionate; Potassium; D-Lactate; L-Lactate; Lactose; L-Leucine; Leucylleucine; Lipoate; Laminaribiose; Linoleic acid (all cis C18:2) n-6; L-Lysine; Lysine-glutamine-glycine tripeptide; L-Lyxose; M-Xylene; Alpha Methyl D glucoside; D-Malate; L-Malate; Maltose; Maltoheptaose; Maltohexaose; Maltopentaose; Maltotriose; Maltotetraose; D-Mannose 6-phosphate; D-Mannose; 2(alpha-D-Mannosyl)-D-glycerate; Beta Methylglucoside; Melibiose; Methanol; Met L ala L C8H16N2O3S; D-Methionine; L-Methionine; 1-O-methyl-Beta-D-glucuronate; L methionine R oxide; L Methionine S oxide; L-methionine-R-sulfoxide; L-Methionine Sulfoxide; Magnesium; Myo-Inositol hexakisphosphate.

Boundary reactions, extracellular space, both ways: S-Methyl-L-methionine; Manganese; D-Mannitol; Molybdate; Methanesulfonate; (2R,4S)-2-methyl-2,3,3,4-tetrahydroxytetrahydrofuran; Nitrous oxide; Nicotinate; Ammonium; NMN; Nitrite; Nitrate; Nitric oxide; Nonanoate; O2; Superoxide anion; Oxaloacetate; Octadecanoate (n-C18:0); Octadecenoate (n-C18:1); Octanoate (n-C8:0); D-Ornithine; L Ornithine; Ornithine; Orotate; P-methyltoluene; Phenylacetic acid; Phenylacetaldehyde; Phenylethyl alcohol; Phenethylamine; Penicillin G C16H18N2O4S; Pentanesulfonate; Phosphoenolpyruvate; L-Phenylalanine; 10 Phenyldecanoic acid; 7 Phenylheptanoic acid; 6 Phenylhexanoic acid; Protoheme; 9 Phenylnonanoic acid; 8 Phenyloctanoic acid; 5 phenylvaleric acid; Phosphate; (R)-Pantothenate; Propionate (n-C3:0); Propanal; Phosphonate; Diphosphate; Phenylpropanoate; Phosphonate; L-Proline; L-Prolinylglycine; Proline-histidine-glutamine tripeptide; O-Phospho-L-serine; Pseudouridine; Pentanoate; Putrescine; Petroselaidic acid; Pyridoxamine; Pyridoxal; Pyridoxine; Pyoverdine P putida specific; Pyruvate; Quinate; Alpha-D-Ribose 5-phosphate; Raffinose; D-Ribose; Riboflavin C17H20N4O6; L-Rhamnose; N Ribosylnicotinamide; Sulfur; Salmochelin-S4; Salmochelin-S4-Fe-III; Salicin; D-Sorbitol; Selenate; D-Serine; L-Serine; Serine-glutamine-glycine tripeptide; Siroheme; Shikimate; Selenite; Sulfite; Sulfate; Spermidine; Staphyloferrin A; Staphyloferrin B; Succinate; Sucrose; Sulfoacetate; Sulfoacetate; D-Tagatose; D-tartrate; L-tartrate; Taurine; Thiocyanate; Tetrathionate; Tagatose; Thiamin; L-Threonine; L-Threonine O-3-phosphate; Thymine; Thymidine; Trimethylamine; Trimethylamine N-oxide; 2 4 6 Trinitrotoluene; Toluene; Trehalose; L-Tryptophan; Thiosulfate; Tetradecanoate (n-C14:0); Tetradecenoate (n-C14:1); Trithionate; Tyramine; L-Tyrosine; Phosphotyrosine; UDP-N-acetyl-D-glucosamine; Undecaprenyl diphosphate; Undecaprenyl phosphate; UDP-N-acetyl-D-galactosamine; UDPglucose; UDPgalactose; UDP-D-glucuronate; UMP; Uracil; Urate; Urea; Uridine; Vaccenic acid; D Valine; L-Valine; Xanthine; Xanthosine 5'-phosphate; Xanthosine; Xylotriose; D-Xylose; Xylan (4 backbone units, 1 glcur side chain); Xylobiose; L-Xylulose; Zinc.